A KEGG organism pathway
Organism: Methanosarcina sp. WWM596 (Prokaryotes > Archaea > Methanobacteriota > Methanosarcina) (part 4 of 5)
Projected from a reference pathway through KEGG orthologs, so not all of it need apply to this organism.

Reaction sequence 54 (genes listed for only part of it):
1. D-Glucose 1-phosphate <=> dTDP-glucose. dTTP + D-Glucose 1-phosphate <=> Diphosphate + dTDP-glucose (R02328, EC 2.7.7.24). Catalysed by glucose-1-phosphate thymidylyltransferase: MSWHS_1990, MSWHS_2964; UDP-N-acetylglucosamine diphosphorylase / glucose-1-phosphate thymidylyltransferase / UDP-N-acetylgalactosamine diphosphorylase / glucosamine-1-phosphate N-acetyltransferase / galactosamine-1-phosphate N-acetyltransferase: MSWHS_2961.
2. dTDP-glucose <=> dTDP-4-oxo-6-deoxy-D-glucose. dTDP-glucose <=> dTDP-4-oxo-6-deoxy-D-glucose + H2O (R06513, EC 4.2.1.46). Catalysed by dTDP-glucose 4,6-dehydratase: MSWHS_1992.
3. dTDP-4-oxo-6-deoxy-D-glucose <=> dTDP-4-amino-4,6-dideoxy-D-galactose. dTDP-4-amino-4,6-dideoxy-D-galactose + 2-Oxoglutarate <=> dTDP-4-oxo-6-deoxy-D-glucose + L-Glutamate (R04438, EC 2.6.1.59). Catalysed by dTDP-4-amino-4,6-dideoxygalactose transaminase: MSWHS_1987.
4. dTDP-4-amino-4,6-dideoxy-D-galactose <=> dTDP-4-acetamido-4,6-dideoxy-alpha-D-galactose. Reaction R10142. No gene is listed for this step.

Reaction sequence 55 (genes listed for only part of it):
1. L-Glutamate <=> 4-Aminobutanoate. L-Glutamate <=> 4-Aminobutanoate + CO2 (R00261, EC 4.1.1.15). Catalysed by glutamate decarboxylase: MSWHS_1219, MSWHS_1505.
2. 4-Aminobutanoate <=> Succinate semialdehyde. 4-Aminobutanoate + 2-Oxoglutarate <=> Succinate semialdehyde + L-Glutamate (R01648, EC 2.6.1.19). Catalysed by 4-aminobutyrate aminotransferase: MSWHS_1829.
3. Succinate semialdehyde <=> Succinate. Reaction R00713 or R00714. No gene is listed for this step.

Reaction sequence 56 (genes listed for only part of it):
1. L-Arginine <=> Agmatine. L-Arginine <=> Agmatine + CO2 (R00566, EC 4.1.1.19). Catalysed by arginine decarboxylase: MSWHS_1904, MSWHS_2750.
2. Agmatine <=> Putrescine. Agmatine + H2O <=> Putrescine + Urea (R01157, EC 3.5.3.11). Catalysed by agmatinase: MSWHS_0414.
3. New starting compound: S-Adenosyl-L-methionine <=> S-Adenosylmethioninamine. Reaction R00178. No gene is listed for this step.
4. S-Adenosylmethioninamine + Putrescine <=> Spermidine. Reaction R01920. No gene is listed for this step.

Reaction sequence 57 (genes listed for only part of it):
1. alpha-D-Glucose <=> alpha-D-Glucose 6-phosphate. Reaction R01786 or R02189. No gene is listed for this step.
2. alpha-D-Glucose 6-phosphate <=> D-Glucose 1-phosphate. D-Glucose 1-phosphate <=> alpha-D-Glucose 6-phosphate (R00959, EC 5.4.2.2). Catalysed by phosphomannomutase / phosphoglucomutase: MSWHS_0167.
3. D-Glucose 1-phosphate <=> UDP-glucose. UTP + D-Glucose 1-phosphate <=> Diphosphate + UDP-glucose (R00289, EC 2.7.7.9). Catalysed by UTP--glucose-1-phosphate uridylyltransferase: MSWHS_2024.

Reaction sequence 58 (genes listed for only part of it):
1. D-Galactose <=> alpha-D-Galactose. Reaction R10619. No gene is listed for this step.
2. alpha-D-Galactose <=> alpha-D-Galactose 1-phosphate. Reaction R01092. No gene is listed for this step.
3. alpha-D-Galactose 1-phosphate + UDP-glucose <=> UDP-alpha-D-galactose + D-Glucose 1-phosphate. UDP-glucose + alpha-D-Galactose 1-phosphate <=> D-Glucose 1-phosphate + UDP-alpha-D-galactose (R00955, EC 2.7.7.12). Catalysed by UDPglucose--hexose-1-phosphate uridylyltransferase: MSWHS_2633.
4. UDP-alpha-D-galactose <=> UDP-glucose. UDP-glucose <=> UDP-alpha-D-galactose (R00291, EC 5.1.3.2). Catalysed by UDP-glucose 4-epimerase: MSWHS_2025.

Reaction sequence 59:
1. Starch <=> D-Glucose 1-phosphate. Starch + Orthophosphate <=> Amylose + D-Glucose 1-phosphate (R02111, EC 2.4.1.1). Catalysed by glycogen phosphorylase: MSWHS_1424.
2. D-Glucose 1-phosphate <=> D-Glucose 6-phosphate (R08639, EC 5.4.2.2). Catalysed by phosphomannomutase / phosphoglucomutase: MSWHS_0167.

Reaction sequence 60 (genes listed for only part of it):
1. GMP <=> Guanosine. GMP + H2O <=> Guanosine + Orthophosphate (R01227, EC 3.1.3.5). Catalysed by 5'/3'-nucleotidase: MSWHS_3328.
2. Guanosine <=> Guanine. Reaction R02147. No gene is listed for this step.
3. Guanine <=> Xanthine. Guanine + H2O <=> Xanthine + Ammonia (R01676, EC 3.5.4.3). Catalysed by guanine deaminase: MSWHS_1456.
4. Xanthine <=> Urate. Reaction R02103 or R02107. No gene is listed for this step.

Further reactions:
* 3-Oxohexanoyl-CoA <=> Butanoyl-CoA + Acetyl-CoA. Acetyl-CoA + Butanoyl-CoA <=> CoA + 3-Oxohexanoyl-CoA (R01177, EC 2.3.1.9). Catalysed by acetyl-CoA C-acetyltransferase: MSWHS_0365.
* Dolichyl phosphate <=> N-Acetyl-D-glucosaminyldiphosphodolichol. UDP-N-acetyl-alpha-D-glucosamine + Dolichyl phosphate <=> UMP + N-Acetyl-D-glucosaminyldiphosphodolichol (R05969, EC 2.7.8.15). Catalysed by UDP-N-acetylglucosamine--dolichyl-phosphate N-acetylglucosaminephosphotransferase: MSWHS_0758.
* 2-Oxoglutarate <=> L-Glutamate. L-Glutamate + NADP+ + H2O <=> 2-Oxoglutarate + Ammonia + NADPH + H+ (R00248, EC 1.4.1.13, 1.4.1.3). Catalysed by glutamate dehydrogenase (NAD(P)+): MSWHS_1852; glutamate synthase (NADPH) small chain: MSWHS_0867.
* 7,8-Dihydroneopterin <=> 6-(Hydroxymethyl)-7,8-dihydropterin. 7,8-Dihydroneopterin <=> Glycolaldehyde + 6-(Hydroxymethyl)-7,8-dihydropterin (R03504, EC 4.1.2.25). Catalysed by dihydroneopterin aldolase: MSWHS_3314.
* 6-(Hydroxymethyl)-7,8-dihydropterin <=> 6-Hydroxymethyl-7,8-dihydropterin diphosphate. ATP + 6-(Hydroxymethyl)-7,8-dihydropterin <=> AMP + 6-Hydroxymethyl-7,8-dihydropterin diphosphate (R03503, EC 2.7.6.3). Catalysed by 2-amino-4-hydroxy-6-hydroxymethyldihydropteridine diphosphokinase: MSWHS_1309.
* 6-(Hydroxymethyl)-7,8-dihydropterin <=> Dihydropteroate. 6-(Hydroxymethyl)-7,8-dihydropterin + 4-Aminobenzoate <=> Dihydropteroate + H2O (R03066, EC 2.5.1.15). Catalysed by dihydropteroate synthase: MSWHS_0655.
* 6-Hydroxymethyl-7,8-dihydropterin diphosphate <=> Dihydropteroate. 6-Hydroxymethyl-7,8-dihydropterin diphosphate + 4-Aminobenzoate <=> Diphosphate + Dihydropteroate (R03067, EC 2.5.1.15). Catalysed by dihydropteroate synthase: MSWHS_0655.
* L-Methionine <=> S-Adenosyl-L-methionine. Orthophosphate + Diphosphate + S-Adenosyl-L-methionine <=> ATP + L-Methionine + H2O (R00177, EC 2.5.1.6). Catalysed by S-adenosylmethionine synthetase: MSWHS_0151, MSWHS_2691.
* S-Methyl-5-thio-D-ribose 1-phosphate <=> S-Methyl-5-thio-D-ribulose 1-phosphate (R04420, EC 5.3.1.23). Catalysed by methylthioribose-1-phosphate isomerase: MSWHS_3353.
* UDP-2,3-bis(3-hydroxytetradecanoyl)glucosamine <=> Lipid X. UDP-2,3-bis(3-hydroxytetradecanoyl)glucosamine + H2O <=> UMP + Lipid X (R04549, EC 3.6.1.54). Catalysed by UDP-2,3-diacylglucosamine hydrolase: MSWHS_1378.
* alpha-D-Glucose 6-phosphate <=> beta-D-Glucose 6-phosphate (R02739, EC 5.3.1.9). Catalysed by glucose-6-phosphate isomerase, archaeal: MSWHS_2450.
* 2-Phosphoglycolate <=> Glycolate. 2-Phosphoglycolate + H2O <=> Glycolate + Orthophosphate (R01334, EC 3.1.3.18). Catalysed by phosphoglycolate phosphatase: MSWHS_1124, MSWHS_1464; phosphoglycolate phosphatase: MSWHS_0670.
* Glycolate + Oxygen <=> Glyoxylate + Hydrogen peroxide (R00475, EC 1.1.3.15). Catalysed by glycolate dehydrogenase FAD-linked subunit: MSWHS_0026.
* Adenylyl-[sulfur-carrier protein] <=> Thiocarboxy-[sulfur-carrier protein]. [Enzyme]-S-sulfanylcysteine + Adenylyl-[sulfur-carrier protein] + Reduced acceptor <=> AMP + Thiocarboxy-[sulfur-carrier protein] + [Enzyme]-cysteine + Acceptor (R07461, EC 2.8.1.4). Catalysed by tRNA uracil 4-sulfurtransferase: MSWHS_3192.
* 4-Hydroxy-3-polyprenylbenzoate <=> 2-Polyprenylphenol. 2-Polyprenylphenol + CO2 <=> 4-Hydroxy-3-polyprenylbenzoate (R04985, EC 4.1.1.98). Catalysed by flavin prenyltransferase: MSWHS_0472.
* UDP-glucose <=> UDP-glucuronate. UDP-glucose + H2O + 2 NAD+ <=> UDP-glucuronate + 2 NADH + 2 H+ (R00286, EC 1.1.1.22). Catalysed by UDPglucose 6-dehydrogenase: MSWHS_2023.
* N-Succinyl-2-L-amino-6-oxoheptanedioate <=> N-Succinyl-LL-2,6-diaminoheptanedioate. N-Succinyl-LL-2,6-diaminoheptanedioate + 2-Oxoglutarate <=> N-Succinyl-2-L-amino-6-oxoheptanedioate + L-Glutamate (R04475, EC 2.6.1.17). Catalysed by acetylornithine/N-succinyldiaminopimelate aminotransferase: MSWHS_3312.
* Adenosyl cobyrinate a,c diamide <=> Adenosyl cobyrinate hexaamide. Adenosyl cobyrinate a,c diamide + 4 L-Glutamine + 4 ATP + 4 H2O <=> Adenosyl cobyrinate hexaamide + 4 L-Glutamate + 4 Orthophosphate + 4 ADP (R05225, EC 6.3.5.10). Catalysed by adenosylcobyric acid synthase: MSWHS_3035.
* Adenosyl cobyrinate hexaamide <=> Adenosyl cobinamide. ATP + Adenosyl cobyrinate hexaamide + (R)-1-Aminopropan-2-ol <=> ADP + Orthophosphate + Adenosyl cobinamide (R07302, EC 6.3.1.10). Catalysed by adenosylcobinamide-phosphate synthase: MSWHS_2554.
* Adenosyl cobyrinate hexaamide <=> Adenosyl cobinamide phosphate. Adenosyl cobyrinate hexaamide + D-1-Aminopropan-2-ol O-phosphate + ATP <=> Adenosyl cobinamide phosphate + ADP + Orthophosphate (R06529, EC 6.3.1.10). Catalysed by adenosylcobinamide-phosphate synthase: MSWHS_2554.
* Adenosyl cobinamide phosphate <=> Adenosine-GDP-cobinamide. Adenosyl cobinamide phosphate + GTP <=> Adenosine-GDP-cobinamide + Diphosphate (R05222, EC 2.7.7.62). Catalysed by adenosylcobinamide-phosphate guanylyltransferase: MSWHS_2551.
* Adenosine-GDP-cobinamide + alpha-Ribazole <=> Cobamide coenzyme. Cobamide coenzyme + GMP <=> Adenosine-GDP-cobinamide + alpha-Ribazole (R05223, EC 2.7.8.26). Catalysed by adenosylcobinamide-GDP ribazoletransferase: MSWHS_2552.
* Phenylacetic acid <=> Phenylacetyl-CoA. ATP + Phenylacetic acid + CoA <=> AMP + Diphosphate + Phenylacetyl-CoA (R02539, EC 6.2.1.30). Catalysed by phenylacetate-CoA ligase: MSWHS_0855, MSWHS_1455, MSWHS_3089.
* L-Formylkynurenine <=> L-Kynurenine. L-Formylkynurenine + H2O <=> Formate + L-Kynurenine (R01959, EC 3.5.1.9). Catalysed by arylformamidase: MSWHS_0889.
* (Z)-But-2-ene-1,2,3-tricarboxylate <=> (2S,3R)-3-Hydroxybutane-1,2,3-tricarboxylate. (2S,3R)-3-Hydroxybutane-1,2,3-tricarboxylate <=> (Z)-But-2-ene-1,2,3-tricarboxylate + H2O (R04425, EC 4.2.1.99). Catalysed by aconitate hydratase A / 2-methylisocitrate dehydratase: MSWHS_0174.
* L-Leucine <=> 4-Methyl-2-oxopentanoate. L-Leucine + 2-Oxoglutarate <=> 4-Methyl-2-oxopentanoate + L-Glutamate (R01090, EC 2.6.1.42). Catalysed by branched-chain amino acid aminotransferase: MSWHS_2050.
* Oxaloacetate <=> L-Aspartate. L-Aspartate + 2-Oxoglutarate <=> Oxaloacetate + L-Glutamate (R00355, EC 2.6.1.1). Catalysed by aspartate aminotransferase: MSWHS_1254, MSWHS_2938.
* Indoleglycerol phosphate <=> Indole. Indoleglycerol phosphate <=> Indole + D-Glyceraldehyde 3-phosphate (R02340, EC 4.2.1.20). Catalysed by tryptophan synthase alpha chain: MSWHS_1875; tryptophan synthase beta chain: MSWHS_1874; tryptophan synthase beta chain: MSWHS_0636.
* Nitrogen <=> Ammonia. 16 ATP + Nitrogen + 8 Reduced ferredoxin + 8 H+ + 16 H2O <=> 16 Orthophosphate + 16 ADP + 8 Oxidized ferredoxin + 2 Ammonia + Hydrogen (R05185, EC 1.18.6.1). Catalysed by nitrogenase molybdenum-iron protein alpha chain: MSWHS_0814; nitrogenase iron protein NifH: MSWHS_0817, MSWHS_1675; nitrogenase molybdenum-iron protein beta chain: MSWHS_0813.
* 7,8-Dihydroneopterin 3'-triphosphate <=> 6-Carboxy-5,6,7,8-tetrahydropterin. 7,8-Dihydroneopterin 3'-triphosphate + H2O <=> 6-Carboxy-5,6,7,8-tetrahydropterin + Acetaldehyde + Triphosphate (R09959, EC 4.1.2.50). Catalysed by 6-pyruvoyltetrahydropterin/6-carboxytetrahydropterin synthase: MSWHS_2174.
* 6-Carboxy-5,6,7,8-tetrahydropterin <=> 7-Carboxy-7-carbaguanine. 6-Carboxy-5,6,7,8-tetrahydropterin <=> 7-Carboxy-7-carbaguanine + Ammonia (R10002, EC 4.3.99.3). Catalysed by 7-carboxy-7-deazaguanine synthase: MSWHS_2173.
* 7-Carboxy-7-carbaguanine <=> 7-Cyano-7-carbaguanine. 2 ATP + Ammonia + 7-Carboxy-7-carbaguanine <=> 2 AMP + 2 Diphosphate + 7-Cyano-7-carbaguanine (R09978, EC 6.3.4.20). Catalysed by 7-cyano-7-deazaguanine synthase: MSWHS_2171.
* 5,10-Methylenetetrahydrofolate <=> 5-Methyltetrahydrofolate. 5-Methyltetrahydrofolate + NAD+ <=> 5,10-Methylenetetrahydrofolate + NADH + H+ (R07168, EC 1.5.1.54). Catalysed by methylenetetrahydrofolate reductase (NADH): MSWHS_0653.
* Tetrahydrofolate + Acetyl-CoA <=> CO + 5-Methyltetrahydrofolate. Tetrahydrofolate + Acetyl-CoA <=> 5-Methyltetrahydrofolate + CoA + CO (R10243, EC 2.1.1.258, 2.3.1.169). Catalysed by acetyl-CoA decarbonylase/synthase, CODH/ACS complex subunit delta: MSWHS_0844; acetyl-CoA decarbonylase/synthase, CODH/ACS complex subunit gamma: MSWHS_0843.
* 2-Oxo-3-hydroxy-4-phosphobutanoate <=> O-Phospho-4-hydroxy-L-threonine. O-Phospho-4-hydroxy-L-threonine + 2-Oxoglutarate <=> 2-Oxo-3-hydroxy-4-phosphobutanoate + L-Glutamate (R05085, EC 2.6.1.52). Catalysed by phosphoserine aminotransferase: MSWHS_1722.
* Fumarate <=> Succinate. Fumarate + Coenzyme M + Coenzyme B <=> Succinate + Coenzyme M 7-mercaptoheptanoylthreonine-phosphate heterodisulfide (R10660, EC 1.3.4.1). Catalysed by fumarate reductase (CoM/CoB) subunit B: MSWHS_0027.
* IMP <=> Inosine. IMP + H2O <=> Inosine + Orthophosphate (R01126, EC 3.1.3.5). Catalysed by 5'/3'-nucleotidase: MSWHS_3328.
* AMP <=> Adenosine. AMP + H2O <=> Adenosine + Orthophosphate (R00183, EC 3.1.3.5). Catalysed by 5'/3'-nucleotidase: MSWHS_3328.
* Thiamin monophosphate <=> Thiamine. Thiamin monophosphate + H2O <=> Thiamine + Orthophosphate (R02135, EC 3.1.3.100). Catalysed by ribosome biogenesis GTPase / thiamine phosphate phosphatase: MSWHS_1467.
* 7,8-Dihydroneopterin 3'-triphosphate <=> 6-Pyruvoyltetrahydropterin. 7,8-Dihydroneopterin 3'-triphosphate <=> 6-Pyruvoyltetrahydropterin + Triphosphate (R04286, EC 4.2.3.12). Catalysed by 6-pyruvoyltetrahydropterin/6-carboxytetrahydropterin synthase: MSWHS_2174.
* Ammonia <=> L-Glutamine. ATP + L-Glutamate + Ammonia <=> ADP + Orthophosphate + L-Glutamine (R00253, EC 6.3.1.2). Catalysed by glutamine synthetase: MSWHS_1405, MSWHS_2156.
* (2R)-3-Sulfolactate <=> 3-Sulfopyruvate. (2R)-3-Sulfolactate + NAD+ <=> 3-Sulfopyruvate + NADH + H+ (R07136, EC 1.1.1.37). Catalysed by malate dehydrogenase: MSWHS_2448.
* 3-Sulfopyruvate <=> Sulfoacetaldehyde. 3-Sulfopyruvate <=> Sulfoacetaldehyde + CO2 (R05774, EC 4.1.1.79). Catalysed by sulfopyruvate decarboxylase: MSWHS_1108.
* Sulfoacetaldehyde <=> Coenzyme M. [Protein]-S-sulfanyl-L-cysteine + Sulfoacetaldehyde + 4 Reduced ferredoxin + 4 H+ <=> [Protein]-L-cysteine + Coenzyme M + 4 Oxidized ferredoxin (R09153, EC 2.8.1.17). Catalysed by sulfoacetaldehyde sulfurtransferase: MSWHS_1107.
* D-Glyceraldehyde <=> D-Glycerate. D-Glyceraldehyde + H2O + Oxidized ferredoxin <=> D-Glycerate + H+ + Reduced ferredoxin (R08571, EC 1.2.7.5). Catalysed by aldehyde:ferredoxin oxidoreductase: MSWHS_0412, MSWHS_1215, MSWHS_3097.
* L-Aspartate <=> beta-Alanine. L-Aspartate <=> beta-Alanine + CO2 (R00489, EC 4.1.1.11, 4.1.1.15). Catalysed by glutamate decarboxylase: MSWHS_1219, MSWHS_1505; tyrosine decarboxylase / aspartate 1-decarboxylase: MSWHS_3405.
* O-Phospho-L-homoserine <=> L-Threonine. O-Phospho-L-homoserine + H2O <=> L-Threonine + Orthophosphate (R01466, EC 4.2.3.1). Catalysed by threonine synthase: MSWHS_2928.
* UDP-2,3-diacetamido-2,3-dideoxy-alpha-D-glucuronate <=> UDP-2,3-diacetamido-2,3-dideoxy-alpha-D-mannuronate (R09600, EC 5.1.3.23). Catalysed by UDP-GlcNAc3NAcA epimerase: MSWHS_0769, MSWHS_0879.
* GDP-mannose <=> GDP-4-dehydro-6-deoxy-D-mannose. GDP-mannose <=> GDP-4-dehydro-6-deoxy-D-mannose + H2O (R00888, EC 4.2.1.47). Catalysed by GDPmannose 4,6-dehydratase: MSWHS_2867, MSWHS_2868.
* 1D-myo-Inositol 3-phosphate <=> myo-Inositol. 1D-myo-Inositol 3-phosphate + H2O <=> myo-Inositol + Orthophosphate (R01187, EC 3.1.3.25). Catalysed by myo-inositol-1(or 4)-monophosphatase: MSWHS_1782.
* 3'-Phosphoadenylyl sulfate <=> Sulfite. Thioredoxin + 3'-Phosphoadenylyl sulfate <=> Thioredoxin disulfide + Sulfite + Adenosine 3',5'-bisphosphate (R02021, EC 1.8.4.8). Catalysed by phosphoadenosine phosphosulfate reductase: MSWHS_0374, MSWHS_1854.
* (S)-1-Pyrroline-5-carboxylate <=> L-Proline. L-Proline + NAD+ <=> (S)-1-Pyrroline-5-carboxylate + NADH + H+ (R01248, EC 1.5.1.2). Catalysed by pyrroline-5-carboxylate reductase: MSWHS_0579.
* Methanol <=> 2-(Methylthio)ethanesulfonate. Methanol + Coenzyme M <=> 2-(Methylthio)ethanesulfonate + H2O (R09098, EC 2.1.1.246, 2.1.1.90). Catalysed by methanol---5-hydroxybenzimidazolylcobamide Co-methyltransferase: MSWHS_0318, MSWHS_0538, MSWHS_1093; [methyl-Co(III) methanol/glycine betaine-specific corrinoid protein]:coenzyme M methyltransferase: MSWHS_0547, MSWHS_1092, MSWHS_1568, MSWHS_2411, MSWHS_2572; methanol corrinoid protein: MSWHS_0319, MSWHS_0539, MSWHS_1094.
* Phosphatidylserine <=> Phosphatidylethanolamine. Phosphatidylserine <=> Phosphatidylethanolamine + CO2 (R02055, EC 4.1.1.65). Catalysed by phosphatidylserine decarboxylase: MSWHS_1827, MSWHS_3316.
* L-Arogenate <=> L-Phenylalanine. L-Arogenate <=> L-Phenylalanine + H2O + CO2 (R00691, EC 4.2.1.51). Catalysed by prephenate dehydratase: MSWHS_0974.
* L-Ornithine <=> Putrescine. L-Ornithine <=> Putrescine + CO2 (R00670, EC 4.1.1.17). Catalysed by ornithine decarboxylase: MSWHS_1400.
* D-Ribose 5-phosphate <=> 5-Phospho-alpha-D-ribose 1-diphosphate. ATP + D-Ribose 5-phosphate <=> AMP + 5-Phospho-alpha-D-ribose 1-diphosphate (R01049, EC 2.7.6.1). Catalysed by ribose-phosphate pyrophosphokinase: MSWHS_2861.
* ADP + Orthophosphate <=> ATP + H2O. ATP + H2O <=> ADP + Orthophosphate (R00086, EC 3.6.1.15). Catalysed by nucleoside-triphosphatase: MSWHS_1466.
* D-Ribose 5-phosphate + D-Glyceraldehyde 3-phosphate + L-Glutamine <=> Pyridoxal phosphate. D-Ribose 5-phosphate + D-Glyceraldehyde 3-phosphate + L-Glutamine <=> Pyridoxal phosphate + L-Glutamate + 3 H2O + Orthophosphate (R10089, EC 4.3.3.6). Catalysed by pyridoxal 5'-phosphate synthase pdxS subunit: MSWHS_1361; pyridoxal 5'-phosphate synthase pdxT subunit: MSWHS_1360.
* CoA <=> Acyl-carrier protein. CoA + Apo-[acyl-carrier protein] <=> Adenosine 3',5'-bisphosphate + Acyl-carrier protein (R01625, EC 2.7.8.-). Catalysed by 4'-phosphopantetheinyl transferase: MSWHS_2663.
* 3-Oxopropanoate <=> beta-Alanine. beta-Alanine + 2-Oxoglutarate <=> 3-Oxopropanoate + L-Glutamate (R00908, EC 2.6.1.19). Catalysed by 4-aminobutyrate aminotransferase: MSWHS_1829.
* Propanoyl-CoA <=> Propanoyl phosphate. Propanoyl-CoA + Orthophosphate <=> Propanoyl phosphate + CoA (R00921, EC 2.3.1.8). Catalysed by phosphate acetyltransferase: MSWHS_2700.
* L-Glutamate <=> L-Glutamine. L-Glutamine + H2O <=> L-Glutamate + Ammonia (R00256, EC 3.5.1.2, 6.3.5.5). Catalysed by carbamoyl-phosphate synthase large subunit: MSWHS_1574; carbamoyl-phosphate synthase small subunit: MSWHS_1573; phosphoribosylformylglycinamidine synthase subunit PurQ / glutaminase: MSWHS_1758.
* 2-Oxoglutarate <=> L-Glutamate. 2 L-Glutamate + NADP+ <=> L-Glutamine + 2-Oxoglutarate + NADPH + H+ (R00114, EC 1.4.1.13). Catalysed by glutamate synthase (NADPH) small chain: MSWHS_0867.
* 2-Oxoglutarate <=> L-Glutamate. L-Glutamate + NAD+ + H2O <=> 2-Oxoglutarate + Ammonia + NADH + H+ (R00243, EC 1.4.1.3). Catalysed by glutamate dehydrogenase (NAD(P)+): MSWHS_1852.
* (4R)-4-Hydroxy-2-oxoglutarate <=> L-erythro-4-Hydroxyglutamate. L-erythro-4-Hydroxyglutamate + 2-Oxoglutarate <=> (4R)-4-Hydroxy-2-oxoglutarate + L-Glutamate (R05052, EC 2.6.1.1). Catalysed by aspartate aminotransferase: MSWHS_1254, MSWHS_2938.
* Glyoxylate <=> Glycolate. Glycolate + Acceptor <=> Glyoxylate + Reduced acceptor (R00476, EC 1.1.99.14). Catalysed by glycolate dehydrogenase FAD-linked subunit: MSWHS_0026.
* Acetate <=> Acetyl-CoA. ATP + Acetate + CoA <=> ADP + Acetyl-CoA + Orthophosphate (R00229, EC 6.2.1.13). Catalysed by acetate---CoA ligase (ADP-forming) subunit alpha: MSWHS_0962; acetate---CoA ligase (ADP-forming) subunit beta: MSWHS_2702.
* Acetate <=> Acetyl adenylate. ATP + Acetate <=> Diphosphate + Acetyl adenylate (R00316, EC 6.2.1.1). Catalysed by acetyl-CoA synthetase: MSWHS_1390.
* Acetyl adenylate <=> Acetyl-CoA. Acetyl adenylate + CoA <=> AMP + Acetyl-CoA (R00236, EC 6.2.1.1). Catalysed by acetyl-CoA synthetase: MSWHS_1390.
* alpha-D-Ribose 1,2-cyclic phosphate 5-phosphate <=> D-Ribose 1,5-bisphosphate. alpha-D-Ribose 1,2-cyclic phosphate 5-phosphate + H2O <=> D-Ribose 1,5-bisphosphate (R10205, EC 3.1.4.55). Catalysed by phosphoribosyl 1,2-cyclic phosphate phosphodiesterase: MSWHS_0897.
* (S)-Lactate <=> (R)-Lactate (R01450, EC 5.1.2.1). Catalysed by lactate racemase: MSWHS_2817, MSWHS_2818.
* Acetyl phosphate <=> Acetate. Acetyl phosphate + H2O <=> Acetate + Orthophosphate (R00317, EC 3.6.1.7). Catalysed by acylphosphatase: MSWHS_1789.
* L-Cysteate <=> 3-Sulfopyruvate. L-Cysteate + 2-Oxoglutarate <=> 3-Sulfopyruvate + L-Glutamate (R02433, EC 2.6.1.1). Catalysed by aspartate aminotransferase: MSWHS_1254, MSWHS_2938.
* D-Alanine <=> D-Alanyl-D-alanine. ATP + 2 D-Alanine <=> ADP + Orthophosphate + D-Alanyl-D-alanine (R01150, EC 6.3.2.4). Catalysed by D-alanine-D-alanine ligase: MSWHS_2047.
* 3-Sulfinylpyruvate <=> 3-Sulfino-L-alanine. 3-Sulfino-L-alanine + 2-Oxoglutarate <=> 3-Sulfinylpyruvate + L-Glutamate (R02619, EC 2.6.1.1). Catalysed by aspartate aminotransferase: MSWHS_1254, MSWHS_2938.
* L-Cysteine + [Enzyme]-cysteine <=> [Enzyme]-S-sulfanylcysteine. [Enzyme]-cysteine + L-Cysteine <=> [Enzyme]-S-sulfanylcysteine + L-Alanine (R07460, EC 2.8.1.7). Catalysed by cysteine desulfurase: MSWHS_2439, MSWHS_3025.
* 3-Sulfino-L-alanine <=> Hypotaurine. 3-Sulfino-L-alanine <=> Hypotaurine + CO2 (R02466, EC 4.1.1.15). Catalysed by glutamate decarboxylase: MSWHS_1219, MSWHS_1505.
* Taurine <=> L-Cysteate. L-Cysteate <=> Taurine + CO2 (R01682, EC 4.1.1.15). Catalysed by glutamate decarboxylase: MSWHS_1219, MSWHS_1505.
* Mercaptopyruvate <=> L-Cysteine. L-Cysteine + 2-Oxoglutarate <=> Mercaptopyruvate + Glutamate (R00896, EC 2.6.1.1). Catalysed by aspartate aminotransferase: MSWHS_1254, MSWHS_2938.
* Phosphoenolpyruvate <=> Pyruvate. Nucleoside triphosphate + Pyruvate <=> NDP + Phosphoenolpyruvate (R02320, EC 2.7.1.40). Catalysed by pyruvate kinase: MSWHS_0821.
* Phosphoenolpyruvate <=> Enolpyruvoyl-2-diphospho-5'-guanosine. Phosphoenolpyruvate + GTP <=> Enolpyruvoyl-2-diphospho-5'-guanosine + Diphosphate (R12646, EC 2.7.7.105). Catalysed by 2-phospho-L-lactate/phosphoenolpyruvate guanylyltransferase: MSWHS_3171.
* Enolpyruvoyl-2-diphospho-5'-guanosine <=> Dehydro coenzyme F420-0. Enolpyruvoyl-2-diphospho-5'-guanosine + 7,8-Didemethyl-8-hydroxy-5-deazariboflavin <=> GMP + Dehydro coenzyme F420-0 (R12648, EC 2.7.8.28). Catalysed by LPPG:FO 2-phospho-L-lactate transferase: MSWHS_0475.
* L-Threonine O-3-phosphate <=> D-1-Aminopropan-2-ol O-phosphate. L-Threonine O-3-phosphate <=> D-1-Aminopropan-2-ol O-phosphate + CO2 (R06530, EC 4.1.1.81). Catalysed by threonine-phosphate decarboxylase: MSWHS_2555.
* D-Glutamate <=> D-Glutamine. D-Glutamine + H2O <=> D-Glutamate + Ammonia (R01579, EC 3.5.1.2). Catalysed by phosphoribosylformylglycinamidine synthase subunit PurQ / glutaminase: MSWHS_1758.
* 5'-Methylthioadenosine <=> 5'-S-Methyl-5'-thioinosine. 5'-Methylthioadenosine + H2O <=> 5'-S-Methyl-5'-thioinosine + Ammonia (R09660, EC 3.5.4.31). Catalysed by 5-methylthioadenosine/S-adenosylhomocysteine deaminase: MSWHS_2836.
* 5'-S-Methyl-5'-thioinosine <=> S-Methyl-5-thio-D-ribose 1-phosphate. 5'-S-Methyl-5'-thioinosine + Orthophosphate <=> Hypoxanthine + S-Methyl-5-thio-D-ribose 1-phosphate (R09668, EC 2.4.2.44). Catalysed by 5'-methylthioinosine phosphorylase: MSWHS_1055.
* L-Phenylalanine <=> 2-Phenylacetamide. L-Phenylalanine + Oxygen <=> 2-Phenylacetamide + CO2 (R00698, EC 1.11.1.21). Catalysed by catalase-peroxidase: MSWHS_2665.
* 4-Coumaryl alcohol <=> p-Hydroxyphenyl lignin (R04007, EC 1.11.1.21). Catalysed by catalase-peroxidase: MSWHS_2665.
* Coniferyl alcohol <=> Guaiacyl lignin (R02596, EC 1.11.1.21). Catalysed by catalase-peroxidase: MSWHS_2665.
* Sinapyl alcohol <=> Syringyl lignin (R03919, EC 1.11.1.21). Catalysed by catalase-peroxidase: MSWHS_2665.
* D-Fructose 1,6-bisphosphate <=> 6-Deoxy-5-ketofructose 1-phosphate. Methylglyoxal + D-Fructose 1,6-bisphosphate <=> D-Glyceraldehyde 3-phosphate + 6-Deoxy-5-ketofructose 1-phosphate (R10049, EC 2.2.1.11). Catalysed by fructose-bisphosphate aldolase / 6-deoxy-5-ketofructose 1-phosphate synthase: MSWHS_0822.
* 6-Deoxy-5-ketofructose 1-phosphate <=> 2-Amino-3,7-dideoxy-D-threo-hept-6-ulosonic acid. L-Aspartate 4-semialdehyde + 6-Deoxy-5-ketofructose 1-phosphate <=> 2-Amino-3,7-dideoxy-D-threo-hept-6-ulosonic acid + Hydroxypyruvaldehyde phosphate (R08568, EC 2.2.1.10). Catalysed by fructose-bisphosphate aldolase / 2-amino-3,7-dideoxy-D-threo-hept-6-ulosonate synthase: MSWHS_0056, MSWHS_0301.
* 2-Amino-3,7-dideoxy-D-threo-hept-6-ulosonic acid <=> 3-Dehydroquinate. 2-Amino-3,7-dideoxy-D-threo-hept-6-ulosonic acid + H2O + NAD+ <=> 3-Dehydroquinate + Ammonia + NADH + H+ (R08569, EC 1.4.1.24). Catalysed by 3-dehydroquinate synthase II: MSWHS_0055.
* Guanosine 3'-diphosphate 5'-triphosphate <=> Guanosine 3',5'-bis(diphosphate). Guanosine 3'-diphosphate 5'-triphosphate + H2O <=> Guanosine 3',5'-bis(diphosphate) + Orthophosphate (R03409, EC 3.6.1.11, 3.6.1.40). Catalysed by exopolyphosphatase / guanosine-5'-triphosphate,3'-diphosphate pyrophosphatase: MSWHS_3348.
* GDP <=> GTP. GTP + Pyruvate <=> GDP + Phosphoenolpyruvate (R00430, EC 2.7.1.40). Catalysed by pyruvate kinase: MSWHS_0821.
* GTP <=> 3',5'-Cyclic GMP. GTP <=> 3',5'-Cyclic GMP + Diphosphate (R00434, EC 4.6.1.1). Catalysed by adenylate cyclase, class 2: MSWHS_0363.
* GMP <=> Guanosine. ATP + Guanosine <=> ADP + GMP (R01228, EC 2.7.1.73). Catalysed by nucleoside kinase: MSWHS_2773.
* Xanthosine 5'-phosphate <=> Xanthosine. Xanthosine 5'-phosphate + H2O <=> Xanthosine + Orthophosphate (R02719, EC 3.1.3.5). Catalysed by 5'/3'-nucleotidase: MSWHS_3328.
* dGTP <=> dGMP. dGTP + H2O <=> dGMP + Diphosphate (R01855, EC 3.6.1.-). Catalysed by XTP/dITP diphosphohydrolase: MSWHS_2651.
* Deoxyguanosine <=> dGMP. dGMP + H2O <=> Deoxyguanosine + Orthophosphate (R01968, EC 3.1.3.5). Catalysed by 5'/3'-nucleotidase: MSWHS_3328.
* GTP <=> 7,8-Dihydroneopterin 2',3'-cyclic phosphate. GTP + H2O <=> 7,8-Dihydroneopterin 2',3'-cyclic phosphate + Formate + Diphosphate (R10348, EC 3.5.4.39). Catalysed by GTP cyclohydrolase IV: MSWHS_0120.
* GTP <=> dGTP. GTP + Formate <=> dGTP + CO2 + H2O (R11633, EC 1.1.98.6). Catalysed by ribonucleoside-triphosphate reductase (formate): MSWHS_3357.
* Tetrahydrofolate <=> 10-Formyltetrahydrofolate. L-Methionyl-tRNA + 10-Formyltetrahydrofolate <=> Tetrahydrofolate + N-Formylmethionyl-tRNA (R03940, EC 2.1.2.9). Catalysed by methionyl-tRNA formyltransferase: MSWHS_0747.
* Tetrahydrofolate <=> 5,10-Methenyltetrahydrofolate. 5'-Phosphoribosylglycinamide + 5,10-Methenyltetrahydrofolate + H2O <=> 5'-Phosphoribosyl-N-formylglycinamide + Tetrahydrofolate (R04326, EC 2.1.2.2). Catalysed by phosphoribosylglycinamide formyltransferase 1: MSWHS_0658.
* L-Methionine <=> Methanethiol. O-Acetyl-L-homoserine + Methanethiol <=> L-Methionine + Acetate (R00651, EC 2.5.1.49). Catalysed by O-acetylhomoserine (thiol)-lyase: MSWHS_1544.
* AMP <=> Adenine. AMP + Diphosphate <=> Adenine + 5-Phospho-alpha-D-ribose 1-diphosphate (R00190, EC 2.4.2.7). Catalysed by adenine phosphoribosyltransferase: MSWHS_0477.

The pathway described above: Metabolic pathways - Methanosarcina sp. WWM596
KEGG pathway meq01100
